Core_model_1_0_0_alpha (Subasree514/Flux_Simulations): L-tryptophan Biosynthesis
Organism: an organism or community that the file does not name
6 reactions.

1. ANTHRANSYN-RXN:Anthranilate synthase, EC 4.1.3.27
   Chorismate + L-Glutamine ⇌ Anthranilate + L-Glutamate + H+ + Pyruvate  (plastid)

2. PRTRANS-RXN:Anthranilate phosphoribosyltransferase, EC 2.4.2.18
   N-5-PHOSPHORIBOSYL-ANTHRANILATE + PPi ⇌ Anthranilate + PRPP  (plastid)

3. PRAISOM-RXN:Phosphoribosylanthranilate isomerase, EC 5.3.1.24
   N-5-PHOSPHORIBOSYL-ANTHRANILATE → CARBOXYPHENYLAMINO-DEOXYRIBULOSE-P  (plastid)

4. IGPSYN-RXN:NIL, EC 4.1.1.48
   CARBOXYPHENYLAMINO-DEOXYRIBULOSE-P + H+ → CARBON-DIOXIDE + INDOLE-3-GLYCEROL-P + H2O  (plastid)

5. RXN0-2381:NIL, EC 4.1.2.-
   INDOLE-3-GLYCEROL-P ⇌ Glyceraldehyde3-phosphate + indol  (plastid)

6. RXN0-2382:NIL, EC 4.2.1.20
   indol + L-Serine → L-Tryptophan + H2O  (plastid)